KBase model GCF_001593245.1: Glycerolipid metabolism
Organism: Aeromonas veronii
4 reactions and 9 genes.
The model file names no subsystems; reactions are grouped by the subsystem or pathway that their identifiers have in BiGG, VMH, KEGG or MetaCyc, so a group may be only a fragment of its pathway.

- NAD + Glycerol <=> NADH + H+ + Glycerone in the cytosol. glycerol:NAD+ 2-oxidoreductase (EC 1.1.1.6), encoded by AMS64_RS21020 and AMS64_RS08230. KEGG R01034.
- ATP + Glycerol <=> ADP + H+ + Glycerol-3-phosphate in the cytosol. ATP:glycerol 3-phosphotransferase (EC 2.7.1.30), encoded by AMS64_RS12435. KEGG R00847.
- NAD + Glycerol <=> NADH + H+ + D-Glyceraldehyde in the cytosol. Glycerol:NAD+ oxidoreductase (EC 1.1.1.-, 1.1.1.1, 1.1.1.21), encoded by AMS64_RS12790 and AMS64_RS16385 and AMS64_RS12945. KEGG R01036.
- H2O + NAD + D-Glyceraldehyde => NADH + 2 H+ + Glycerate in the cytosol. D-Glyceraldehyde:NAD+ oxidoreductase (EC 1.2.1.3), encoded by AMS64_RS17560 and AMS64_RS22460 and AMS64_RS12930. KEGG R01752.

Genes: AMS64_RS21020, AMS64_RS08230, AMS64_RS12435, AMS64_RS12790, AMS64_RS16385, AMS64_RS12945, AMS64_RS17560, AMS64_RS22460, AMS64_RS12930